Biofilm formation - Escherichia coli - Escherichia coli O6:K15:H31 536 (UPEC)
KEGG pathway ecp02026
Organism: Escherichia coli O6:K15:H31 536 (UPEC) (Prokaryotes > Bacteria > Enterobacteria > Escherichia)
Projected from a reference pathway through KEGG orthologs, so not all of it need apply to this organism.
Class: Cellular Processes > Cellular community - prokaryotes

Bacteria inhabiting a biofilm are protected from physical stress, antimicrobials, and the host immune system, and thereby cause severe medical, environmental, and technical problems. Biofilm formation in Escherichia coli is regulated by two inversely controlled transcriptional feedforward cascades, the FlhDC/FliA cascade and the sigmaS/MlrA/CsgD cascade, which are active in post-exponentially growing and in stationary phase cells, respectively. Their final outputs, flagella production or the synthesis of the biofilm matrix components curli and cellulose, are mutually exclusive due to complementary sigma factor requirements, the abundant DNA-binding regulator FliZ, and opposite regulation by c-di-GMP. The RNA-binding protein CsrA, a central component of the global regulatory system, inhibits synthesis of the poly-N-acetyl-glucosamine (PGA) exopolysaccharide and glycogen and stimulates the expression of the flagellar master regulator FlhDC. CsrA activity is counteracted by two sRNAs, CsrB and CsrC. The lower figure shows that FlhDC, sigmaS, and CsgD, the transcription factors that control large regulons involved in flagellar and biofilm formation, serve as regulatory hubs for multiple environmental signal integration with a series of sRNAs providing distinct inputs.

## Interactions and regulation (reference wiring, genes placed by orthology)
* ECP_2441 [crr] activates ECP_3999 [cyaA].
* ECP_3999 [cyaA] is linked to ECP_3448 [crp] via 3',5'-Cyclic AMP.
* ECP_3448 [crp] induces expression of ECP_1836 [flhD] and ECP_1835 [flhC].
* ECP_3448 [crp] indirectly inhibits ECP_2652 [luxS].
* ECP_2652 [luxS] is linked to R-THMF (relation type not given).
* ECP_0155 [dksA] indirectly inhibits the complex of ECP_1836 [flhD] + ECP_1835 [flhC].
* The complex of ECP_1836 [flhD] + ECP_1835 [flhC] induces expression of ECP_1063 [flgM], ECP_1855 [fliA] and ECP_1854 [fliZ].
* ECP_1855 [fliA] induces expression of ECP_3625 [pdeH].
* ECP_3625 [pdeH] is linked to ECP_1237 [ycgR] and ECP_1339 [gmr] via 3',5'-Cyclic diGMP.
* ECP_1339 [gmr] inhibits ECP_1394 [ydaM] and ECP_2165 [mlrA].
* ECP_1394 [ydaM] activates ECP_2165 [mlrA].
* ECP_2165 [mlrA] induces expression of ECP_1032 [csgD].
* ECP_1032 [csgD] induces expression of ECP_1034 [csgB], ECP_1035 [csgA], ECP_1036 [csgC], ECP_1758 [adrB] and ECP_0444 [adrA].
* ECP_0444 [adrA] is linked to ECP_3633 [bcsA] via 3',5'-Cyclic diGMP.
* ECP_1758 [adrB] is linked to ECP_3633 [bcsA] via 3',5'-Cyclic diGMP.
* ECP_1063 [flgM] inhibits ECP_1855 [fliA].
* ECP_1854 [fliZ] inhibits ECP_2722 [rpoS].
* ECP_2722 [rpoS] induces expression of ECP_2107 [yegE]/ECP_1889 [yedQ], ECP_1339 [gmr], ECP_1394 [ydaM], ECP_2165 [mlrA], ECP_1032 [csgD], ECP_1758 [adrB] and ECP_0444 [adrA].
* ECP_2722 [rpoS] indirectly inhibits the complex of ECP_1836 [flhD] + ECP_1835 [flhC].
* ECP_2107 [yegE]/ECP_1889 [yedQ] is linked to ECP_1237 [ycgR] and ECP_1339 [gmr] via 3',5'-Cyclic diGMP.
* Guanosine 3'-diphosphate 5'-triphosphate/Guanosine 3',5'-bis(diphosphate) indirectly inhibits the complex of ECP_1836 [flhD] + ECP_1835 [flhC].
* Guanosine 3'-diphosphate 5'-triphosphate/Guanosine 3',5'-bis(diphosphate) activates ECP_2722 [rpoS].
* ECP_2656 [csrA] represses expression of ECP_3524 [glgC], ECP_3523 [glgA], ECP_3503 [PYG]/ECP_3522 [PYG], ECP_1023 [pgaA], ECP_1022 [pgaB], ECP_1021 [pgaC] and ECP_1020 [pgaD].
* ECP_2656 [csrA] induces expression of ECP_1836 [flhD] and ECP_1835 [flhC].
* ECP_3298 [arcB] activates ECP_4787 [arcA] by phosphorylation.
* ECP_2261 [rcsC] activates ECP_2259 [rcsD] by phosphorylation.
* ECP_2259 [rcsD] activates ECP_2260 [rcsB] by phosphorylation.
* Glycine is linked to ECP_2791 [gcvA] (relation type not given).
* ECP_2791 [gcvA] inhibits ECP_2493 [gcvR].
* ECP_3490 [envZ] activates ECP_3491 [ompR] by phosphorylation.
* 3',5'-Cyclic AMP is linked to ECP_3448 [crp] (relation type not given).
* ECP_1394 [ydaM] indirectly activates ECP_1032 [csgD].

## Genes
* ECP_2441: PTS system, glucose-specific IIA component [K02777; EC 2.7.1.-]
* ECP_3999: adenylate cyclase [K05851; EC 4.6.1.1]
* ECP_3448: cAMP-regulatory protein [K10914]
* ECP_1836: flagellar transcriptional activator FlhD [K02403]
* ECP_1835: flagellar transcriptional activator FlhC [K02402]
* ECP_1063: negative regulator of flagellin synthesis FlgM [K02398]
* ECP_1855: RNA polymerase sigma factor for flagellar operon [K02405]
* ECP_1854: FliZ protein [K02425]
* ECP_0155: DnaK suppressor protein [K06204]
* ECP_2722: RNA polymerase sigma factor RpoS [K03087]
* ECP_2107: hypothetical transmembrane protein YegE [K21084; EC 2.7.7.65]
* ECP_1889: hypothetical protein YedQ [K21085; EC 2.7.7.65]
* ECP_3625: hypothetical protein YhjH (hypothetical diguanylate phosphodiesterase) [K21086; EC 3.1.4.52]
* ECP_1237: hypothetical protein YcgR [K21087]
* ECP_1394: hypothetical protein YdaM [K21088; EC 2.7.7.65]
* ECP_1339: hypothetical protein YciR [K14051; EC 3.1.4.52]
* ECP_2165: MerR-like regulator A [K21089]
* ECP_1032: probable csgAB operon transcriptional regulatory protein [K04333]
* ECP_1034: minor curlin subunit precursor CsgB protein [K04335]
* ECP_1035: curli major subunit CsgA [K04334]
* ECP_1036: putative curli production protein CsgC precursor [K04336]
* ECP_0444: hypothetical protein YaiC [K18968; EC 2.7.7.65]
* ECP_1758: hypothetical protein YoaD [K21090; EC 3.1.4.52]
* ECP_3633: cellulose synthase catalytic subunit (UDP-forming) [K00694; EC 2.4.1.12]
* ECP_2652: autoinducer-2 production protein LuxS [K07173; EC 4.4.1.21]
* ECP_2102: putative polysaccharide export protein wza precursor [K01991]
* ECP_0332: putative autotransporter [K12687]
* ECP_3009: putative autotransporter [K12687]
* ECP_2767: sensor protein BarA [K07678; EC 2.7.13.3]
* ECP_2656: carbon storage regulator CsrA [K03563]
* ECP_3524: glucose-1-phosphate adenylyltransferase [K00975; EC 2.7.7.27]
* ECP_3523: glycogen synthase [K00703; EC 2.4.1.21]
* ECP_3503: maltodextrin phosphorylase [K00688; EC 2.4.1.1]
* ECP_3522: glycogen phosphorylase [K00688; EC 2.4.1.1]
* ECP_1023: hypothetical protein YcdS precursor [K11935]
* ECP_1022: hypothetical lipoprotein YcdR precursor [K11931; EC 3.5.1.-]
* ECP_1021: hypothetical protein YcdQ (putative glycosyl transferase) [K11936; EC 2.4.1.-]
* ECP_1020: hypothetical protein [K11937]
* ECP_4176: hydrogen peroxide-inducible genes activator [K04761]
* ECP_3298: aerobic respiration control sensor protein ArcB [K07648; EC 2.7.13.3]
* ECP_4787: aerobic respiration control protein ArcA [K07773]
* ECP_2261: sensor protein RcsC [K07677; EC 2.7.13.3]
* ECP_2259: putative sensor-like histidine kinase YojN [K07676; EC 2.7.13.3]
* ECP_2260: capsular synthesis regulator component B [K07687]
* ECP_1885: colanic acid capsular biosynthesis activation protein A [K07781]
* ECP_2791: LysR family regulator of gcv operon [K03566]
* ECP_2493: glycine cleavage system transcriptional repressor [K03567]
* ECP_3490: osmolarity sensor protein EnvZ [K07638; EC 2.7.13.3]
* ECP_3491: transcriptional regulatory protein OmpR [K07659]
